One subsystem of AGORA2 Actinobacillus pleuropneumoniae serovar 11 str 56153, a genome-scale metabolic model of Actinobacillus pleuropneumoniae serovar 11 str 56153, version 2.01: 4 reactions and 5 genes.

reaction | equation | compartment | EC | gene rule | PMID
Retinol Dehydrogenase (All-Trans) | Nicotinamide adenine dinucleotide + All-trans-Retinol <-> proton + Nicotinamide adenine dinucleotide - reduced + All-trans-Retinal | cytosol | 1.1.1.1, 1.1.1.105 | APPSER11_RS10405 or APPSER11_RS05480 | -
Retinol Isomerase (11-Cis) | All-trans-Retinol <-> 11-cis-retinol | cytosol | 5.2.1.7 | tpiA | -
Long-Chain-Alcohol O-Fatty-Acyltransferase | Palmitoyl-CoA (n-C16:0CoA) + 11-cis-retinol <-> 11-Cis-Retinyl-Palmitate + Coenzyme A | cytosol | 2.3.1.75, 2.3.1.76, 2.3.1.135 | WP_005604046.1 or APPSER11_RS03420 | -
Acyl-CoA:retinol O-acyltransferase | Acyl coenzyme A + All-trans-Retinol <-> Retinyl Ester + Coenzyme A + proton | cytosol | - | APPSER11_RS03420 or WP_005604046.1 | -

Subsystem: Vitamin A metabolism